Cardiolipin Biosynthesis CL(i-15:0/i-20:0/a-21:0/i-22:0) (PW557262)

Organism: Mus musculus
Category: Metabolic
Propagated by homology from PW502593

Description
Cardiolipin (CL) is an important component of the inner mitochondrial membrane where it constitutes about 20% of the total lipid composition. It is essential for the optimal function of numerous enzymes that are involved in mitochondrial energy metabolism (Wikipedia). Cardiolipin biosynthesis occurs mainly in the mitochondria, but there also exists an alternative synthesis route for CDP-diacylglycerol that takes place in the endoplasmic reticulum. This second route may supplement this pathway. All membrane-localized enzymes are coloured dark green in the image. First, dihydroxyacetone phosphate (or glycerone phosphate) from glycolysis is used by the cytosolic enzyme glycerol-3-phosphate dehydrogenase [NAD(+)] to synthesize sn-glycerol 3-phosphate. Second, the mitochondrial outer membrane enzyme glycerol-3-phosphate acyltransferase esterifies an acyl-group to the sn-1 position of sn-glycerol 3-phosphate to form 1-acyl-sn-glycerol 3-phosphate (lysophosphatidic acid or LPA). Third, the enzyme 1-acyl-sn-glycerol-3-phosphate acyltransferase converts LPA into phosphatidic acid (PA or 1,2-diacyl-sn-glycerol 3-phosphate) by esterifying an acyl-group to the sn-2 position of the glycerol backbone. PA is then transferred to the inner mitochondrial membrane to continue cardiolipin synthesis. Fourth, magnesium-dependent phosphatidate cytidylyltransferase catalyzes the conversion of PA into CDP-diacylglycerol. Fifth, CDP-diacylglycerol--glycerol-3-phosphate 3-phosphatidyltransferase synthesizes phosphatidylglycerophosphate (PGP). Sixth, phosphatidylglycerophosphatase and protein-tyrosine phosphatase dephosphorylates PGP to form phosphatidylglycerol (PG). Last, cardiolipin synthase catalyzes the synthesis of cardiolipin by transferring a phosphatidyl group from a second CDP-diacylglycerol to PG. It requires a divalent metal cation cofactor.

Proteins
Glycerol-3-phosphate dehydrogenase [NAD(+)], cytoplasmic (Gpd1, P13707); Glycerol-3-phosphate dehydrogenase [NAD(+)], cytoplasmic (Gpd1, Q5DTS5); 1-Acyl-sn-glycerol-3-phosphate acyltransferase epsilon (Agpat5, Q9D1E8); 1-acyl-sn-glycerol-3-phosphate acyltransferase epsilon (Agpat5, Q8CGN6); Phosphatidate cytidylyltransferase 2 (Cds2, Q99L43); Phosphatidate cytidylyltransferase 2 (Cds2, Q6NSU1); CDP-diacylglycerol--glycerol-3-phosphate 3-phosphatidyltransferase, mitochondrial (Pgs1, Q8BHF7); CDP-diacylglycerol--glycerol-3-phosphate 3-phosphatidyltransferase, mitochondrial (Pgs1, Q8R4R7); Phosphatidylglycerophosphatase and protein-tyrosine phosphatase 1 (Ptpmt1, Q66GT5); Phosphatidylglycerophosphatase and protein-tyrosine phosphatase 1 (Ptpmt1, Q9D622); Glycerol-3-phosphate acyltransferase; Cardiolipin synthase

Genes in the diagram
Gpam, Crls1

Metabolites
CDP-DG(a-21:0/i-22:0); CDP-DG(i-15:0/i-20:0); Coenzyme A; Cytidine monophosphate; Cytidine triphosphate; Dihydroxyacetone phosphate; Glycerol 3-phosphate; Hydrogen Ion; Isoeicosanoyl-CoA; Isopentadecanoyl-CoA; LysoPA(i-15:0/0:0); NAD; NADH; PG(16:0/16:0); Phosphate; Pyrophosphate; Water

Reactions among these elements
1. Dihydroxyacetone phosphate + NADH => Glycerol 3-phosphate + NAD; catalysed by Glycerol-3-phosphate dehydrogenase [NAD(+)], cytoplasmic (Gpd1)
2. Isopentadecanoyl-CoA + Glycerol 3-phosphate => Coenzyme A + LysoPA(i-15:0/0:0); catalysed by Glycerol-3-phosphate acyltransferase